L-arginine biosynthesis I (via L-ornithine) in Eggerthella lenta DSM 2243
Subsystem of Generated by homology with MetaCyc database (JunGeng/Microbiota-D3), a genome-scale metabolic model of Eggerthella lenta DSM 2243. It holds 4 reactions and 10 genes.

reaction | equation | compartment | EC | gene rule | PMID
CARBPSYN-RXN: carbamoyl phosphate synthase;carbamoyl-phosphate synthetase;carbamoyl phosphate synthetase;glutamine-dependent carbamoyl-phosphate synthase;carbamoyl-phosphate synthase (glutamine-hydrolysing) | 2 ATP + L-glutamine + hydrogencarbonate + H2O => 2 ADP + carbamoyl phosphate + L-glutamate + 2 H+ + phosphate | system | 6.3.5.5 | WP_015760704.1 or WP_015760705.1 | -
ORNCARBAMTRANSFER-RXN: L-ornithine carbamoyltransferase;ornithine carbamoyltransferase, catabolic | carbamoyl phosphate + L-ornithine <=> L-citrulline + H+ + phosphate | system | 2.1.3.3 | argF or WP_009306022.1 or WP_009306489.1 or WP_015760085.1 or WP_015760997.1 or WP_015761369.1 | -
ARGSUCCINSYN-RXN: arginosuccinate synthetase;argininosuccinate synthase | ATP + L-aspartate + L-citrulline => AMP + L-arginino-succinate + diphosphate + H+ | system | 6.3.4.5 | LUA64_RS03580 | -
ARGSUCCINLYA-RXN: argininosuccinate lyase;argininosuccinase | L-arginino-succinate <=> L-arginine + fumarate | system | 4.3.2.1 | WP_015761108.1 | -